AGORA2 Kluyvera intermedia NBRC 102594 ATCC 33110: Butanoate metabolism
Organism: Kluyvera intermedia NBRC 102594 ATCC 33110
6 reactions and 8 genes.
Reactions are grouped by the subsystem they have in other AGORA2 strains.

1. (S)-3-Hydroxybutanoyl-coa[c] 3-epimerase, EC 5.1.2.3
   (S)-3-hydroxybutanoyl-CoA(4-) <=> (R)-3-hydroxybutanoyl-CoA(4-)  (cytoplasm)
   Genes: KIN01S_RS14520 or KIN01S_RS02020

2. acetolactate decarboxylase, EC 4.1.1.5
   (S)-2-Acetolactate + H+ => (R)-Acetoin + CO2  (cytoplasm)
   Genes: KIN01S_RS13760

3. R R butanediol dehydrogenase, EC 1.1.1.4
   R R 2 3 Butanediol + NAD+ <=> (R)-Acetoin + H+ + NADH  (cytoplasm)
   Genes: KIN01S_RS13750

4. acyl-CoA dehydrogenase (butanoyl-CoA), EC 1.3.8.1
   crotonoyl-CoA(4-) + H+ + NADH <=> Butanoyl-CoA + NAD+  (cytoplasm)
   Genes: KIN01S_RS14065

5. (R)-3-Hydroxybutanoate:NAD+ oxidoreductase, EC 1.1.1.30
   (R)-3-hydroxybutyrate + NAD+ <=> Acetoacetate + H+ + NADH  (cytoplasm)
   Genes: KIN01S_RS07010

6. succinate-semialdehyde dehydrogenase (NAD), reversible, EC 1.2.1.16, 1.2.1.24
   H2O + NAD+ + Succinic semialdehyde <=> 2 H+ + NADH + Succinate  (cytoplasm)
   Genes: KIN01S_RS03720 or KIN01S_RS17765